One subsystem of AGORA2 Brachyspira pilosicoli B2904, a genome-scale metabolic model of Brachyspira pilosicoli B2904, version 2.01: 13 reactions and 13 genes.

reaction | equation | compartment | EC | gene rule | PMID
1,4-beta-D-Glucan glucohydrolase | cellobiose + Water -> 2 D-glucose | cytosol | 3.2.1.21 | g.24488.CDS.2432 | -
beta-glucosidase (methyl-alpha-D-glucoside) | Water + alpha-Methyl-D-glucoside <-> D-glucose + methanol | cytosol | 3.2.1.21 | g.24488.CDS.2432 | -
beta-glucosidase | Water + beta-Methylglucoside <-> D-glucose + methanol | cytosol | 3.2.1.21 | g.24488.CDS.2432 | -
beta-fructofuranosidase | Water + Sucrose 6-phosphate -> D-Fructose + D-Glucose 6-phosphate | cytosol | 3.2.1.26 | g.24488.CDS.862 | -
glycogen synthase (ADPGlc) | ADP alpha-D-glucoside(2-) -> ADP + Glycogen + proton | cytosol | 2.4.1.21 | g.24488.CDS.142 or g.24488.CDS.1941 | -
glycogen phosphorylase | Glycogen + hydrogenphosphate -> D-Glucose 1-phosphate | cytosol | - | g.24488.CDS.1781 | -
3 phospho D glyceroyl phosphate alpha D glucose 1 phosphate 6 phosphotransferase | 3-Phospho-D-glyceroyl phosphate + D-Glucose 1-phosphate <-> 3-Phospho-D-glycerate + Alpha-D-Glucose 1,6-bisphosphate | cytosol | - | g.24488.CDS.139 | -
Glucose-1-phosphate cytidylyltransferase (EC 2.7.7.33) | CTP + D-Glucose 1-phosphate + proton <-> CDPglucose + Diphosphate | cytosol | 2.7.7.33 | g.24488.CDS.143 | -
Alpha-Glucosidase | Water + Maltose -> 2 D-glucose | cytosol | 3.2.1.20 | g.24488.CDS.886 or g.24488.CDS.436 | -
maltose-6-phosphate hydrolase | Water + Maltose 6-phosphate -> D-Glucose 6-phosphate + D-glucose | cytosol | 3.2.1.122 | g.24488.CDS.1927 or g.24488.CDS.1148 | -
maltose O-acetyltransferase | Acetyl-CoA + Maltose <-> Acetyl-maltose + Coenzyme A | cytosol | 2.3.1.79 | g.24488.CDS.2527 | -
trehalose-6-phosphate hydrolase | Water + alpha,alpha-Trehalose 6-phosphate -> D-Glucose 6-phosphate + D-glucose | cytosol | 3.2.1.93 | - | -
Alpha, Alpha-Trehalase | Water + Trehalose -> 2 D-glucose | cytosol | 3.2.1.28 | g.24488.CDS.705 | -

Genes: g.24488.CDS.2432, g.24488.CDS.862, g.24488.CDS.139, g.24488.CDS.143, g.24488.CDS.1781, g.24488.CDS.142, g.24488.CDS.1941, g.24488.CDS.886, g.24488.CDS.436, g.24488.CDS.1927, g.24488.CDS.1148, g.24488.CDS.2527, g.24488.CDS.705

Subsystem: Starch and sucrose metabolism